BiGGr 1441627_14: Transport
Organism: Escherichia coli str. Sanji (genome 1441627.14)
132 reactions and 106 genes.
The model file names no subsystems; reactions are grouped by the subsystem or pathway that their identifiers have in BiGG, VMH, KEGG or MetaCyc, so a group may be only a fragment of its pathway.

1. N-acetylmuramate transport via diffusion (extracellular to periplasm)
   N-Acetylmuramate [extracellular space] -> N-Acetylmuramate [periplasm]
   Genes: CNLHDLOB_00260 or CNLHDLOB_00992 or CNLHDLOB_01454 or CNLHDLOB_02275

2. N-acetylmuramate transport via PEP:Pyr PTS (periplasm)
   N-Acetylmuramate [periplasm] + phosphonatoenolpyruvate [cytosol] -> N-acetyl-beta-muramate 6-phosphate [cytosol] + pyruvate [cytosol]
   Genes: CNLHDLOB_02469 and CNLHDLOB_02468 and CNLHDLOB_02467 and CNLHDLOB_02481

3. Nitrate reductase (Ubiquinol-8)
   nitrate [periplasm] + ubiquinol-8 [cytosol] -> H2O [periplasm] + nitrite [periplasm] + ubiquinone-8 [cytosol]
   Genes: CNLHDLOB_01547

4. Nitrite Reductase (Menaquinole-8, periplasm)
   2 hydron [periplasm] + 3 menaquinol-8 [cytosol] + nitrite [periplasm] -> 2 H2O [periplasm] + 3 menaquinone-8 [cytosol] + ammonium [periplasm]
   Genes: CNLHDLOB_04263 and CNLHDLOB_04264 and CNLHDLOB_04265 and CNLHDLOB_04266

5. DsbA protein reoxidation reaction (anaerobic)
   Periplasmic protein disulfide isomerase I (reduced) [periplasm] + menaquinone-8 [cytosol] -> Periplasmic protein disulfide isomerase I (oxidized) [periplasm] + menaquinol-8 [cytosol]
   Genes: CNLHDLOB_01279 and CNLHDLOB_03988

6. Nitrate reductase (Menaquinol-8) (periplasm)
   2 hydron [cytosol] + menaquinol-8 [cytosol] + nitrate [cytosol] -> H2O [cytosol] + 2 hydron [periplasm] + menaquinone-8 [cytosol] + nitrite [cytosol]
   Genes: (CNLHDLOB_01546 and CNLHDLOB_01548 and CNLHDLOB_01545 and CNLHDLOB_01544) or (CNLHDLOB_01324 and CNLHDLOB_01327 and CNLHDLOB_01326 and CNLHDLOB_01325)

7. thymidine transport in via proton symport (periplasm)
   hydron [periplasm] + thymidine [periplasm] <-> hydron [cytosol] + thymidine [cytosol]
   Genes: CNLHDLOB_02457

8. adenosine transport in via proton symport (periplasm)
   adenosine [periplasm] + hydron [periplasm] <-> adenosine [cytosol] + hydron [cytosol]
   Genes: CNLHDLOB_02457

9. cytidine transport in via proton symport (periplasm)
   cytidine [periplasm] + hydron [periplasm] <-> cytidine [cytosol] + hydron [cytosol]
   Genes: CNLHDLOB_02457

10. Nitrate reductase (Ubiquinol-8) (periplasm)
   2 hydron [cytosol] + nitrate [cytosol] + ubiquinol-8 [cytosol] -> H2O [cytosol] + 2 hydron [periplasm] + nitrite [cytosol] + ubiquinone-8 [cytosol]
   Genes: (CNLHDLOB_01546 and CNLHDLOB_01548 and CNLHDLOB_01545 and CNLHDLOB_01544) or (CNLHDLOB_01324 and CNLHDLOB_01327 and CNLHDLOB_01326 and CNLHDLOB_01325)

11. Coprogen transport via ton system (extracellular)
   Coprogen [extracellular space] + hydron [periplasm] -> Coprogen [periplasm] + hydron [cytosol]
   Genes: CNLHDLOB_01163 and CNLHDLOB_01353 and CNLHDLOB_03124 and CNLHDLOB_03125

12. Coprogen transport via ABC system (periplasm)
   ATP(4-) [cytosol] + Coprogen [periplasm] + H2O [cytosol] -> ADP(3-) [cytosol] + Coprogen [cytosol] + hydron [cytosol] + phosphate [cytosol]
   Genes: CNLHDLOB_00146 and CNLHDLOB_00148 and CNLHDLOB_00147

13. Ferric-dicitrate transport via ton system (extracellular)
   Fe(III)dicitrate [extracellular space] + hydron [periplasm] -> Fe(III)dicitrate [periplasm] + hydron [cytosol]
   Genes: CNLHDLOB_01353 and CNLHDLOB_03124 and CNLHDLOB_03125 and CNLHDLOB_04576

14. Iron transport from ferric-dicitrate via ABC system (periplasm)
   ATP(4-) [cytosol] + Fe(III)dicitrate [periplasm] + H2O [cytosol] -> ADP(3-) [cytosol] + 2 citrate(3-) [cytosol] + iron(3+) [cytosol] + hydron [cytosol] + phosphate [cytosol]
   Genes: CNLHDLOB_04572 and CNLHDLOB_04573 and CNLHDLOB_04574 and CNLHDLOB_04575

15. Fe-enterobactin transport via ton system (extracellular)
   Fe-enterobactin [extracellular space] + hydron [periplasm] -> Fe-enterobactin [periplasm] + hydron [cytosol]
   Genes: CNLHDLOB_00645 and CNLHDLOB_01353 and CNLHDLOB_03124 and CNLHDLOB_03125

16. Fe-enterobactin transport via ABC system (periplasm)
   ATP(4-) [cytosol] + Fe-enterobactin [periplasm] + H2O [cytosol] -> ADP(3-) [cytosol] + Fe-enterobactin [cytosol] + hydron [cytosol] + phosphate [cytosol]
   Genes: CNLHDLOB_00651 and CNLHDLOB_00654 and CNLHDLOB_00652 and CNLHDLOB_00650

17. Ferroxamine (minus Fe3) secretion (to extracellular)
   Ferroxamine minus Fe(3) [periplasm] + hydron [periplasm] -> Ferroxamine minus Fe(3) [extracellular space] + hydron [cytosol]

18. Fe(III)hydroxamate unloaded secretion (extracellular)
   Fe(III)hydoxamate, unloaded [periplasm] + hydron [periplasm] -> Fe(III)hydoxamate, unloaded [extracellular space] + hydron [cytosol]

19. Ferroxamine (minus Fe3) secretion (to periplasm)
   Ferroxamine minus Fe(3) [cytosol] + hydron [periplasm] -> Ferroxamine minus Fe(3) [periplasm] + hydron [cytosol]

20. Ferrichrome (minus Fe) secretion (to periplasm)
   Ferrichrome minus Fe(III) [cytosol] + hydron [periplasm] -> Ferrichrome minus Fe(III) [periplasm] + hydron [cytosol]

21. Ferrichrome (minus Fe) secretion (to extracellular)
   Ferrichrome minus Fe(III) [periplasm] + hydron [periplasm] -> Ferrichrome minus Fe(III) [extracellular space] + hydron [cytosol]

22. Nitrite Reductase (Ubiquinole-8, periplasm)
   2 hydron [periplasm] + nitrite [periplasm] + 3 ubiquinol-8 [cytosol] -> 2 H2O [periplasm] + ammonium [periplasm] + 3 ubiquinone-8 [cytosol]
   Genes: CNLHDLOB_04263 and CNLHDLOB_04264 and CNLHDLOB_04265 and CNLHDLOB_04266

23. GlcNAc-anhMurNAc tripeptide transport in via proton symport (periplasm)
   N-Acetyl-D-glucosamine(anhydrous)N-Acetylmuramyl-tripeptide [periplasm] + hydron [periplasm] -> N-Acetyl-D-glucosamine(anhydrous)N-Acetylmuramyl-tripeptide [cytosol] + hydron [cytosol]
   Genes: CNLHDLOB_00505

24. GlcNAc-anhMurNAc tetrapeptide transport in via proton symport (periplasm)
   N-Acetyl-D-glucosamine(anhydrous)N-Acetylmuramyl-tetrapeptide [periplasm] + hydron [periplasm] -> N-Acetyl-D-glucosamine(anhydrous)N-Acetylmuramyl-tetrapeptide [cytosol] + hydron [cytosol]
   Genes: CNLHDLOB_00505

25. GlcNAc-anhMurNAc transport in via proton symport (periplasm)
   N-Acetyl-D-glucosamine(anhydrous)N-Acetylmuramic acid [periplasm] + hydron [periplasm] -> N-Acetyl-D-glucosamine(anhydrous)N-Acetylmuramic acid [cytosol] + hydron [cytosol]
   Genes: CNLHDLOB_00505

26. Coprogen unloaded secretion
   Coprogen unloaded (no Fe(III)) [cytosol] + hydron [periplasm] -> Coprogen unloaded (no Fe(III)) [periplasm] + hydron [cytosol]

27. Coprogen unloaded secretion (extracellular)
   Coprogen unloaded (no Fe(III)) [periplasm] + hydron [periplasm] -> Coprogen unloaded (no Fe(III)) [extracellular space] + hydron [cytosol]

28. Ferrichrome transport via ton system (extracellular)
   Ferrichrome [extracellular space] + hydron [periplasm] -> Ferrichrome [periplasm] + hydron [cytosol]
   Genes: CNLHDLOB_01353 and CNLHDLOB_03124 and CNLHDLOB_03125 and CNLHDLOB_00145

29. Ferrichrome transport via ABC system (periplasm)
   ATP(4-) [cytosol] + Ferrichrome [periplasm] + H2O [cytosol] -> ADP(3-) [cytosol] + Ferrichrome [cytosol] + hydron [cytosol] + phosphate [cytosol]
   Genes: CNLHDLOB_00148 and CNLHDLOB_00147 and CNLHDLOB_00146

30. Aerobactin transport via ton system (extracellular)
   Aerobactin [extracellular space] + hydron [periplasm] -> Aerobactin [periplasm] + hydron [cytosol]

31. Aerobactin transport via ABC system (periplasm)
   Aerobactin [periplasm] + ATP(4-) [cytosol] + H2O [cytosol] -> ADP(3-) [cytosol] + Aerobactin [cytosol] + hydron [cytosol] + phosphate [cytosol]
   Genes: CNLHDLOB_00146 and CNLHDLOB_00148 and CNLHDLOB_00147

32. Fe(III)hydroxamine transport via ton system (extracellular)
   Fe(III)hydroxamate [extracellular space] + hydron [periplasm] -> Fe(III)hydroxamate [periplasm] + hydron [cytosol]
   Genes: CNLHDLOB_01353 and CNLHDLOB_03124 and CNLHDLOB_03125 and CNLHDLOB_00145

33. Ferric-dicitrate transport via ABC system (periplasm)
   ATP(4-) [cytosol] + Fe(III)hydroxamate [periplasm] + H2O [cytosol] -> ADP(3-) [cytosol] + Fe(III)hydroxamate [cytosol] + hydron [cytosol] + phosphate [cytosol]
   Genes: CNLHDLOB_00146 and CNLHDLOB_00147 and CNLHDLOB_00148

34. Fe(III)hydroxamate unloaded secretion
   Fe(III)hydoxamate, unloaded [cytosol] + hydron [periplasm] -> Fe(III)hydoxamate, unloaded [periplasm] + hydron [cytosol]

35. Ferric 2,3-dihydroxybenzoylserine transport via ton system (extracellular)
   Ferric 2,3-dihydroxybenzoylserine [extracellular space] + hydron [periplasm] -> Ferric 2,3-dihydroxybenzoylserine [periplasm] + hydron [cytosol]
   Genes: (CNLHDLOB_01353 and CNLHDLOB_03124 and CNLHDLOB_03125 and CNLHDLOB_00867) or (CNLHDLOB_01353 and CNLHDLOB_03124 and CNLHDLOB_03125 and CNLHDLOB_02214)

36. Ferroxamine transport via ton system (extracellular)
   Generic ferrioxamine-Fe-III [extracellular space] + hydron [periplasm] -> Generic ferrioxamine-Fe-III [periplasm] + hydron [cytosol]
   Genes: CNLHDLOB_00145 and CNLHDLOB_01353 and CNLHDLOB_03124 and CNLHDLOB_03125

37. Ferroxamine transport via ABC system (periplasm)
   ATP(4-) [cytosol] + Generic ferrioxamine-Fe-III [periplasm] + H2O [cytosol] -> ADP(3-) [cytosol] + Generic ferrioxamine-Fe-III [cytosol] + hydron [cytosol] + phosphate [cytosol]
   Genes: CNLHDLOB_00147 and CNLHDLOB_00148 and CNLHDLOB_00146

38. 2,3-diaminopropionate transport in via proton symport
   2,3-diaminopropionate [periplasm] + hydron [periplasm] -> 2,3-diaminopropionate [cytosol] + hydron [cytosol]

39. Fusidic acid transport via TolC system
   Fusidic acid [periplasm] + hydron [periplasm] -> Fusidic acid [extracellular space] + hydron [cytosol]
   Genes: (CNLHDLOB_00534 and CNLHDLOB_03151 and CNLHDLOB_00533) or (CNLHDLOB_00534 and CNLHDLOB_03151 and CNLHDLOB_02513)

40. Fusidic acid transport via diffusion (extracellular to periplasm)
   Fusidic acid [extracellular space] <-> Fusidic acid [periplasm]
   Genes: CNLHDLOB_02275 or CNLHDLOB_00992 or CNLHDLOB_01454 or CNLHDLOB_00260

41. Indole transport via proton symport, irreversible (periplasm)
   hydron [periplasm] + 3H-indole [periplasm] -> hydron [cytosol] + 3H-indole [cytosol]
   Genes: CNLHDLOB_03279

42. 1-O-methyl-Beta-D-glucuronate transport via proton symport (periplasm)
   hydron [periplasm] + 1-O-methyl-Beta-D-glucuronate [periplasm] -> hydron [cytosol] + 1-O-methyl-Beta-D-glucuronate [cytosol]
   Genes: CNLHDLOB_01662

43. Nitrate reductase (Menaquinol-8) (periplasm)
   menaquinol-8 [cytosol] + nitrate [periplasm] -> H2O [periplasm] + menaquinone-8 [cytosol] + nitrite [periplasm]
   Genes: CNLHDLOB_02265 and CNLHDLOB_02262 and CNLHDLOB_02261

44. L-ascorbate transport via PEP:Pyr PTS (periplasm)
   L-ascorbic acid [periplasm] + phosphonatoenolpyruvate [cytosol] -> L-ascorbate-6-phosphate [cytosol] + pyruvate [cytosol]
   Genes: CNLHDLOB_04467 and CNLHDLOB_04465 and CNLHDLOB_02467 and CNLHDLOB_02468 and CNLHDLOB_04466

45. Maltotriose transport via diffusion (extracellular to periplasm) irreversible
   Maltotriose [extracellular space] -> Maltotriose [periplasm]
   Genes: CNLHDLOB_04219

46. Maltotriose transport via ABC system (periplasm)
   ATP(4-) [cytosol] + H2O [cytosol] + Maltotriose [periplasm] -> ADP(3-) [cytosol] + hydron [cytosol] + Maltotriose [cytosol] + phosphate [cytosol]
   Genes: CNLHDLOB_04216 and CNLHDLOB_04218 and CNLHDLOB_04215 and CNLHDLOB_04214

47. MaltotetraoseMaltotriose transport via diffusion (extracellular to periplasm) irreversible
   Maltotetraose [extracellular space] -> Maltotetraose [periplasm]
   Genes: CNLHDLOB_04219

48. Maltotetraose transport via ABC system (periplasm)
   ATP(4-) [cytosol] + H2O [cytosol] + Maltotetraose [periplasm] -> ADP(3-) [cytosol] + hydron [cytosol] + Maltotetraose [cytosol] + phosphate [cytosol]
   Genes: CNLHDLOB_04215 and CNLHDLOB_04214 and CNLHDLOB_04216 and CNLHDLOB_04218

49. MaltopentaoseMaltotriose transport via diffusion (extracellular to periplasm) irreversible
   Maltopentaose [extracellular space] -> Maltopentaose [periplasm]
   Genes: CNLHDLOB_04219

50. Maltopentaose transport via ABC system (periplasm)
   ATP(4-) [cytosol] + H2O [cytosol] + Maltopentaose [periplasm] -> ADP(3-) [cytosol] + hydron [cytosol] + Maltopentaose [cytosol] + phosphate [cytosol]
   Genes: CNLHDLOB_04218 and CNLHDLOB_04214 and CNLHDLOB_04215 and CNLHDLOB_04216

51. Thiosulfate transport via diffusion (extracellular to periplasm)
   Thiosulfate [extracellular space] <-> Thiosulfate [periplasm]
   Genes: CNLHDLOB_00260 or CNLHDLOB_00992 or CNLHDLOB_01454 or CNLHDLOB_02275

52. Thiosulfate transport via ABC system (periplasm)
   ATP(4-) [cytosol] + H2O [cytosol] + Thiosulfate [periplasm] -> ADP(3-) [cytosol] + hydron [cytosol] + phosphate [cytosol] + Thiosulfate [cytosol]
   Genes: (CNLHDLOB_02475 and CNLHDLOB_02474 and CNLHDLOB_02476 and CNLHDLOB_04099) or (CNLHDLOB_02474 and CNLHDLOB_02477 and CNLHDLOB_02476 and CNLHDLOB_02475)

53. Lipid (cold) A transport via ABC system (periplasm)
   ATP(4-) [cytosol] + H2O [cytosol] + Cold adapted KDO(2)-lipid (A) [cytosol] -> ADP(3-) [cytosol] + hydron [cytosol] + Cold adapted KDO(2)-lipid (A) [periplasm] + phosphate [cytosol]
   Genes: CNLHDLOB_00977

54. Cold lipid A transport via ABC system (periplasm to extracellular)
   ATP(4-) [cytosol] + H2O [cytosol] + Cold adapted KDO(2)-lipid (A) [periplasm] -> ADP(3-) [cytosol] + hydron [cytosol] + Cold adapted KDO(2)-lipid (A) [extracellular space] + phosphate [cytosol]
   Genes: CNLHDLOB_04532 and CNLHDLOB_04531 and CNLHDLOB_03317 and CNLHDLOB_03319 and CNLHDLOB_03318 and CNLHDLOB_00053 and CNLHDLOB_00704

55. D-methionine transport via diffusion (extracellular to periplasm)
   D-Methionine [extracellular space] <-> D-Methionine [periplasm]
   Genes: CNLHDLOB_00260 or CNLHDLOB_00992 or CNLHDLOB_01454 or CNLHDLOB_02275

56. D-methionine transport via ABC system (periplasm)
   ATP(4-) [cytosol] + H2O [cytosol] + D-Methionine [periplasm] -> ADP(3-) [cytosol] + hydron [cytosol] + D-Methionine [cytosol] + phosphate [cytosol]
   Genes: CNLHDLOB_00194 and CNLHDLOB_00195 and CNLHDLOB_00193

57. 1,4-alpha-D-glucan transport via diffusion (extracellular to periplasm) irreversible
   1,4-alpha-D-glucan [extracellular space] -> 1,4-alpha-D-glucan [periplasm]
   Genes: CNLHDLOB_04219

58. 1,4-alpha-D-glucan transport via ABC system (periplasm)
   1,4-alpha-D-glucan [periplasm] + ATP(4-) [cytosol] + H2O [cytosol] -> 1,4-alpha-D-glucan [cytosol] + ADP(3-) [cytosol] + hydron [cytosol] + phosphate [cytosol]
   Genes: CNLHDLOB_04214 and CNLHDLOB_04216 and CNLHDLOB_04218 and CNLHDLOB_04215

59. LalaDgluMdapDala (pentapeptide) transport via diffusion (extracellular to periplasm)
   L-alanine-D-glutamate-meso-2,6-diaminoheptanedioate-D-alanine [extracellular space] <-> L-alanine-D-glutamate-meso-2,6-diaminoheptanedioate-D-alanine [periplasm]
   Genes: CNLHDLOB_00260 or CNLHDLOB_00992 or CNLHDLOB_01454 or CNLHDLOB_02275

60. Tetrapeptide (LalaDgluMdapDala) transport via ABC system (periplasm)
   L-alanine-D-glutamate-meso-2,6-diaminoheptanedioate-D-alanine [periplasm] + ATP(4-) [cytosol] + H2O [cytosol] -> L-alanine-D-glutamate-meso-2,6-diaminoheptanedioate-D-alanine [cytosol] + ADP(3-) [cytosol] + hydron [cytosol] + phosphate [cytosol]
   Genes: (CNLHDLOB_01343 and CNLHDLOB_01347 and CNLHDLOB_01344 and CNLHDLOB_01345 and CNLHDLOB_01346) or (CNLHDLOB_02238 and CNLHDLOB_02241 and CNLHDLOB_02239 and CNLHDLOB_02240)

61. LalaDgluMdap (tripeptide) transport via diffusion (extracellular to periplasm)
   L-alanine-D-glutamate-meso-2,6-diaminoheptanedioate [extracellular space] <-> L-alanine-D-glutamate-meso-2,6-diaminoheptanedioate [periplasm]
   Genes: CNLHDLOB_00260 or CNLHDLOB_00992 or CNLHDLOB_01454 or CNLHDLOB_02275

62. Tripeptide (LalaDgluMdap) transport via ABC system (periplasm)
   L-alanine-D-glutamate-meso-2,6-diaminoheptanedioate [periplasm] + ATP(4-) [cytosol] + H2O [cytosol] -> L-alanine-D-glutamate-meso-2,6-diaminoheptanedioate [cytosol] + ADP(3-) [cytosol] + hydron [cytosol] + phosphate [cytosol]
   Genes: (CNLHDLOB_01345 and CNLHDLOB_01347 and CNLHDLOB_01344 and CNLHDLOB_01437 and CNLHDLOB_01346) or (CNLHDLOB_02238 and CNLHDLOB_02241 and CNLHDLOB_02239 and CNLHDLOB_02240) or (CNLHDLOB_01345 and CNLHDLOB_01347 and CNLHDLOB_01346 and CNLHDLOB_01344 and CNLHDLOB_01343)

63. GlcNAc-anhMurNAc transport via diffusion (extracellular to periplasm)
   N-Acetyl-D-glucosamine(anhydrous)N-Acetylmuramic acid [extracellular space] <-> N-Acetyl-D-glucosamine(anhydrous)N-Acetylmuramic acid [periplasm]
   Genes: CNLHDLOB_00260 or CNLHDLOB_00992 or CNLHDLOB_01454 or CNLHDLOB_02275

64. Transport (cytoplasm to periplasm)
   Undecaprenyl phosphate-4-amino-4-deoxy-L-arabinose [cytosol] -> Undecaprenyl phosphate-4-amino-4-deoxy-L-arabinose [periplasm]
   Genes: CNLHDLOB_02320 and CNLHDLOB_02319

65. 2-Acyl-sn-glycero-3-phosphoethanolamine (n-C12:0) transporter via facilitated diffusion (periplasm)
   2-Acyl-sn-glycero-3-phosphoethanolamine (n-C12:0) [periplasm] -> 2-Acyl-sn-glycero-3-phosphoethanolamine (n-C12:0) [cytosol]
   Genes: CNLHDLOB_02851

66. 2-Acyl-sn-glycero-3-phosphatidate (n-C12:0) transporter via facilitated diffusion (periplasm)
   2-dodecanoyl-sn-glycerol 3-phosphate [periplasm] -> 2-dodecanoyl-sn-glycerol 3-phosphate [cytosol]
   Genes: CNLHDLOB_02851

67. 2-Acyl-sn-glycero-3-phosphoglycerol (n-C18:0) transporter via facilitated diffusion (periplasm)
   2-Acyl-sn-glycero-3-phosphoglycerol (n-C18:0) [periplasm] -> 2-Acyl-sn-glycero-3-phosphoglycerol (n-C18:0) [cytosol]
   Genes: CNLHDLOB_02851

68. 2-Acyl-sn-glycero-3-phosphoglycerol (n-C14:1) transporter via facilitated diffusion (periplasm)
   2-Acyl-sn-glycero-3-phosphoglycerol (n-C14:1) [periplasm] -> 2-Acyl-sn-glycero-3-phosphoglycerol (n-C14:1) [cytosol]
   Genes: CNLHDLOB_02851

69. 2-Acyl-sn-glycero-3-phosphoglycerol (n-C16:1) transporter via facilitated diffusion (periplasm)
   2-Acyl-sn-glycero-3-phosphoglycerol (n-C16:1) [periplasm] -> 2-Acyl-sn-glycero-3-phosphoglycerol (n-C16:1) [cytosol]
   Genes: CNLHDLOB_02851

70. 2-Acyl-sn-glycero-3-phosphoglycerol (n-C18:1) transporter via facilitated diffusion (periplasm)
   2-Acyl-sn-glycero-3-phosphoglycerol (n-C18:1) [periplasm] -> 2-Acyl-sn-glycero-3-phosphoglycerol (n-C18:1) [cytosol]
   Genes: CNLHDLOB_02851

71. Phosphatidylglycerol transport via ABC system (n-C16:1, periplasm)
   ATP(4-) [cytosol] + H2O [cytosol] + Phosphatidylglycerol (dihexadec-9-enoyl, n-C16:1) [cytosol] -> ADP(3-) [cytosol] + hydron [cytosol] + Phosphatidylglycerol (dihexadec-9-enoyl, n-C16:1) [periplasm] + phosphate [cytosol]
   Genes: CNLHDLOB_00977

72. Phosphatidylglycerophosphate transport via ABC system (n-C12:0, periplasm)
   ATP(4-) [cytosol] + H2O [cytosol] + Phosphatidylglycerophosphate (didodecanoyl, n-C12:0) [cytosol] -> ADP(3-) [cytosol] + hydron [cytosol] + Phosphatidylglycerophosphate (didodecanoyl, n-C12:0) [periplasm] + phosphate [cytosol]
   Genes: CNLHDLOB_00977

73. Phosphatidylglycerophosphate transport via ABC system (n-C16:1, periplasm)
   ATP(4-) [cytosol] + H2O [cytosol] + Phosphatidylglycerophosphate (dihexadec-9-enoyl, n-C16:1) [cytosol] -> ADP(3-) [cytosol] + hydron [cytosol] + Phosphatidylglycerophosphate (dihexadec-9-enoyl, n-C16:1) [periplasm] + phosphate [cytosol]
   Genes: CNLHDLOB_00977

74. Phosphatidylglycerophosphate transport via ABC system (n-C18:1, periplasm)
   ATP(4-) [cytosol] + H2O [cytosol] + Phosphatidylglycerophosphate (dioctadec-11-enoyl, n-C18:1) [cytosol] -> ADP(3-) [cytosol] + hydron [cytosol] + Phosphatidylglycerophosphate (dioctadec-11-enoyl, n-C18:1) [periplasm] + phosphate [cytosol]
   Genes: CNLHDLOB_00977

75. Phosphatidate transport via ABC system (n-C12:0, periplasm)
   ATP(4-) [cytosol] + H2O [cytosol] + 1,2-didodecanoyl-sn-glycerol 3-phosphate [cytosol] -> ADP(3-) [cytosol] + hydron [cytosol] + 1,2-didodecanoyl-sn-glycerol 3-phosphate [periplasm] + phosphate [cytosol]
   Genes: CNLHDLOB_00977

76. Phosphatidate transport via ABC system (n-C18:1, periplasm)
   ATP(4-) [cytosol] + H2O [cytosol] + 1,2-dioctadec-11-enoyl-sn-glycerol 3-phosphate [cytosol] -> ADP(3-) [cytosol] + hydron [cytosol] + 1,2-dioctadec-11-enoyl-sn-glycerol 3-phosphate [periplasm] + phosphate [cytosol]
   Genes: CNLHDLOB_00977

77. 2-Acyl-sn-glycero-3-phosphoglycerol (n-C14:0) transporter via facilitated diffusion (periplasm)
   2-Acyl-sn-glycero-3-phosphoglycerol (n-C14:0) [periplasm] -> 2-Acyl-sn-glycero-3-phosphoglycerol (n-C14:0) [cytosol]
   Genes: CNLHDLOB_02851

78. 2-Acyl-sn-glycero-3-phosphoglycerol (n-C16:0) transporter via facilitated diffusion (periplasm)
   2-Acyl-sn-glycero-3-phosphoglycerol (n-C16:0) [periplasm] -> 2-Acyl-sn-glycero-3-phosphoglycerol (n-C16:0) [cytosol]
   Genes: CNLHDLOB_02851

79. Phosphatidylglycerol transport via ABC system (n-C16:0, periplasm)
   ATP(4-) [cytosol] + H2O [cytosol] + Phosphatidylglycerol (dihexadecanoyl, n-C16:0) [cytosol] -> ADP(3-) [cytosol] + hydron [cytosol] + Phosphatidylglycerol (dihexadecanoyl, n-C16:0) [periplasm] + phosphate [cytosol]
   Genes: CNLHDLOB_00977

80. Phosphatidylglycerophosphate transport via ABC system (n-C14:0, periplasm)
   ATP(4-) [cytosol] + H2O [cytosol] + Phosphatidylglycerophosphate (ditetradecanoyl, n-C14:0) [cytosol] -> ADP(3-) [cytosol] + hydron [cytosol] + Phosphatidylglycerophosphate (ditetradecanoyl, n-C14:0) [periplasm] + phosphate [cytosol]
   Genes: CNLHDLOB_00977

81. Maltohexaose transport via diffusion (extracellular to periplasm) irreversible
   Maltohexaose [extracellular space] -> Maltohexaose [periplasm]
   Genes: CNLHDLOB_04219

82. Maltohexaose transport via ABC system (periplasm)
   ATP(4-) [cytosol] + H2O [cytosol] + Maltohexaose [periplasm] -> ADP(3-) [cytosol] + hydron [cytosol] + Maltohexaose [cytosol] + phosphate [cytosol]
   Genes: CNLHDLOB_04216 and CNLHDLOB_04214 and CNLHDLOB_04215 and CNLHDLOB_04218

83. 2,3-diaminopropionate transport via diffusion
   2,3-diaminopropionate [extracellular space] <-> 2,3-diaminopropionate [periplasm]
   Genes: CNLHDLOB_00260 or CNLHDLOB_00992 or CNLHDLOB_01454 or CNLHDLOB_02275

84. Murein polymerizing transglycosylase
   2 undecaprenyldiphospho-N-acetyl-(N-acetylglucosaminyl)muramoyl-L-alanyl-D-gamma-glutamyl-meso-2,6-diaminopimeloyl-D-alanyl-D-alanine(4-) [cytosol] -> 2 hydron [cytosol] + Two linked disacharide pentapeptide murein units (uncrosslinked, middle of chain) [periplasm] + 2 ditrans,polycis-undecaprenyl diphosphate(3-) [cytosol]
   Genes: (CNLHDLOB_01129 and CNLHDLOB_00086 and CNLHDLOB_03326) or (CNLHDLOB_03517 and CNLHDLOB_01129 and CNLHDLOB_00086) or (CNLHDLOB_02565 and CNLHDLOB_01129 and CNLHDLOB_00086) or (CNLHDLOB_00144 and CNLHDLOB_01129 and CNLHDLOB_00086)

85. Murein polymerizing transglycosylase 2 (three linked units)
   Two linked disacharide pentapeptide murein units (uncrosslinked, middle of chain) [periplasm] + undecaprenyldiphospho-N-acetyl-(N-acetylglucosaminyl)muramoyl-L-alanyl-D-gamma-glutamyl-meso-2,6-diaminopimeloyl-D-alanyl-D-alanine(4-) [cytosol] -> hydron [cytosol] + Three linked disacharide pentapeptide murein units (uncrosslinked, middle of chain) [periplasm] + ditrans,polycis-undecaprenyl diphosphate(3-) [cytosol]
   Genes: (CNLHDLOB_00144 and CNLHDLOB_01129 and CNLHDLOB_00086) or (CNLHDLOB_01129 and CNLHDLOB_00086 and CNLHDLOB_03326) or (CNLHDLOB_03517 and CNLHDLOB_01129 and CNLHDLOB_00086) or (CNLHDLOB_02565 and CNLHDLOB_01129 and CNLHDLOB_00086)

86. glucose transport via diffusion (extracellular to periplasm)
   D-glucopyranose [extracellular space] <-> D-glucopyranose [periplasm]
   Genes: CNLHDLOB_00260 or CNLHDLOB_00992 or CNLHDLOB_01454 or CNLHDLOB_02275

87. Core oligosaccharide lipid A transport via ABC system (periplasm)
   ATP(4-) [cytosol] + Core oligosaccharide lipid A [cytosol] + H2O [cytosol] -> ADP(3-) [cytosol] + Core oligosaccharide lipid A [periplasm] + hydron [cytosol] + phosphate [cytosol]
   Genes: CNLHDLOB_00977

88. Core oligosaccharide lipid A transport via ABC system (periplasm to extracellular)
   ATP(4-) [cytosol] + Core oligosaccharide lipid A [periplasm] + H2O [cytosol] -> ADP(3-) [cytosol] + Core oligosaccharide lipid A [extracellular space] + hydron [cytosol] + phosphate [cytosol]
   Genes: CNLHDLOB_00704 and CNLHDLOB_03318 and CNLHDLOB_04532 and CNLHDLOB_03319 and CNLHDLOB_03317 and CNLHDLOB_00053 and CNLHDLOB_04531

89. Phosphatidylethanolamine transport via ABC system (n-C14:1, periplasm)
   ATP(4-) [cytosol] + H2O [cytosol] + Phosphatidylethanolamine (ditetradec-7-enoyl, n-C14:1) [cytosol] -> ADP(3-) [cytosol] + hydron [cytosol] + Phosphatidylethanolamine (ditetradec-7-enoyl, n-C14:1) [periplasm] + phosphate [cytosol]
   Genes: CNLHDLOB_00977

90. Phosphatidylethanolamine transport via ABC system (n-C16:1, periplasm)
   ATP(4-) [cytosol] + H2O [cytosol] + Phosphatidylethanolamine (dihexadec-9enoyl, n-C16:1) [cytosol] -> ADP(3-) [cytosol] + hydron [cytosol] + Phosphatidylethanolamine (dihexadec-9enoyl, n-C16:1) [periplasm] + phosphate [cytosol]
   Genes: CNLHDLOB_00977

91. Phosphatidylglycerol transport via ABC system (n-C14:0, periplasm)
   ATP(4-) [cytosol] + H2O [cytosol] + Phosphatidylglycerol (ditetradecanoyl, n-C14:0) [cytosol] -> ADP(3-) [cytosol] + hydron [cytosol] + Phosphatidylglycerol (ditetradecanoyl, n-C14:0) [periplasm] + phosphate [cytosol]
   Genes: CNLHDLOB_00977

92. Phosphatidylglycerol transport via ABC system (n-C14:1, periplasm)
   ATP(4-) [cytosol] + H2O [cytosol] + Phosphatidylglycerol (ditetradec-7-enoyl, n-C14:1) [cytosol] -> ADP(3-) [cytosol] + hydron [cytosol] + Phosphatidylglycerol (ditetradec-7-enoyl, n-C14:1) [periplasm] + phosphate [cytosol]
   Genes: CNLHDLOB_00977

93. Phosphatidylglycerol transport via ABC system (n-C18:0, periplasm)
   ATP(4-) [cytosol] + H2O [cytosol] + Phosphatidylglycerol (dioctadecanoyl, n-C18:0) [cytosol] -> ADP(3-) [cytosol] + hydron [cytosol] + Phosphatidylglycerol (dioctadecanoyl, n-C18:0) [periplasm] + phosphate [cytosol]
   Genes: CNLHDLOB_00977

94. Phosphatidylglycerol transport via ABC system (n-C18:1, periplasm)
   ATP(4-) [cytosol] + H2O [cytosol] + Phosphatidylglycerol (dioctadec-11-enoyl, n-C18:1) [cytosol] -> ADP(3-) [cytosol] + hydron [cytosol] + Phosphatidylglycerol (dioctadec-11-enoyl, n-C18:1) [periplasm] + phosphate [cytosol]
   Genes: CNLHDLOB_00977

95. Phosphatidylglycerophosphate transport via ABC system (n-C14:1, periplasm)
   ATP(4-) [cytosol] + H2O [cytosol] + Phosphatidylglycerophosphate (ditetradec-7-enoyl, n-C14:1) [cytosol] -> ADP(3-) [cytosol] + hydron [cytosol] + Phosphatidylglycerophosphate (ditetradec-7-enoyl, n-C14:1) [periplasm] + phosphate [cytosol]
   Genes: CNLHDLOB_00977

96. Phosphatidylglycerophosphate transport via ABC system (n-C16:0, periplasm)
   ATP(4-) [cytosol] + H2O [cytosol] + Phosphatidylglycerophosphate (dihexadecanoyl, n-C16:0) [cytosol] -> ADP(3-) [cytosol] + hydron [cytosol] + Phosphatidylglycerophosphate (dihexadecanoyl, n-C16:0) [periplasm] + phosphate [cytosol]
   Genes: CNLHDLOB_00977

97. Phosphatidylglycerophosphate transport via ABC system (n-C18:0, periplasm)
   ATP(4-) [cytosol] + H2O [cytosol] + Phosphatidylglycerophosphate (dioctadecanoyl, n-C18:0) [cytosol] -> ADP(3-) [cytosol] + hydron [cytosol] + Phosphatidylglycerophosphate (dioctadecanoyl, n-C18:0) [periplasm] + phosphate [cytosol]
   Genes: CNLHDLOB_00977

98. Phosphatidylglycerol transport via ABC system (n-C12:0, periplasm)
   ATP(4-) [cytosol] + H2O [cytosol] + Phosphatidylglycerol (didodecanoyl, n-C12:0) [cytosol] -> ADP(3-) [cytosol] + hydron [cytosol] + Phosphatidylglycerol (didodecanoyl, n-C12:0) [periplasm] + phosphate [cytosol]
   Genes: CNLHDLOB_00977

99. Phosphatidylethanolamine transport via ABC system (n-C14:0, periplasm)
   ATP(4-) [cytosol] + H2O [cytosol] + Phosphatidylethanolamine (ditetradecanoyl, n-C14:0) [cytosol] -> ADP(3-) [cytosol] + hydron [cytosol] + Phosphatidylethanolamine (ditetradecanoyl, n-C14:0) [periplasm] + phosphate [cytosol]
   Genes: CNLHDLOB_00977

100. 2-Acyl-sn-glycero-3-phosphoethanolamine (n-C14:1) transporter via facilitated diffusion (periplasm)
   2-Acyl-sn-glycero-3-phosphoethanolamine (n-C14:1) [periplasm] -> 2-Acyl-sn-glycero-3-phosphoethanolamine (n-C14:1) [cytosol]
   Genes: CNLHDLOB_02851

101. 2-Acyl-sn-glycero-3-phosphoethanolamine (n-C16:1) transporter via facilitated diffusion (periplasm)
   2-Acyl-sn-glycero-3-phosphoethanolamine (n-C16:1) [periplasm] -> 2-Acyl-sn-glycero-3-phosphoethanolamine (n-C16:1) [cytosol]
   Genes: CNLHDLOB_02851

102. 2-Acyl-sn-glycero-3-phosphatidate (n-C16:1) transporter via facilitated diffusion (periplasm)
   2-hexadec-9-enoyl-sn-glycerol 3-phosphate [periplasm] -> 2-hexadec-9-enoyl-sn-glycerol 3-phosphate [cytosol]
   Genes: CNLHDLOB_02851

103. 2-Acyl-sn-glycero-3-phosphatidate (n-C18:1) transporter via facilitated diffusion (periplasm)
   2-octadec-11-enoyl-sn-glycerol 3-phosphate [periplasm] -> 2-octadec-11-enoyl-sn-glycerol 3-phosphate [cytosol]
   Genes: CNLHDLOB_02851

104. 2-Acyl-sn-glycero-3-phosphoglycerol (n-C12:0) transporter via facilitated diffusion (periplasm)
   2-Acyl-sn-glycero-3-phosphoglycerol (n-C12:0) [periplasm] -> 2-Acyl-sn-glycero-3-phosphoglycerol (n-C12:0) [cytosol]
   Genes: CNLHDLOB_02851

105. Phosphatidate transport via ABC system (n-C14:1, periplasm)
   ATP(4-) [cytosol] + H2O [cytosol] + 1,2-ditetradec-7-enoyl-sn-glycerol 3-phosphate [cytosol] -> ADP(3-) [cytosol] + hydron [cytosol] + 1,2-ditetradec-7-enoyl-sn-glycerol 3-phosphate [periplasm] + phosphate [cytosol]
   Genes: CNLHDLOB_00977

106. Phosphatidate transport via ABC system (n-C16:1, periplasm)
   ATP(4-) [cytosol] + H2O [cytosol] + 1,2-dihexadec-9-enoyl-sn-glycerol 3-phosphate [cytosol] -> ADP(3-) [cytosol] + hydron [cytosol] + 1,2-dihexadec-9-enoyl-sn-glycerol 3-phosphate [periplasm] + phosphate [cytosol]
   Genes: CNLHDLOB_00977

107. Phosphatidate transport via ABC system (n-C18:0, periplasm)
   ATP(4-) [cytosol] + H2O [cytosol] + 1,2-dioctadecanoyl-sn-glycerol 3-phosphate [cytosol] -> ADP(3-) [cytosol] + hydron [cytosol] + 1,2-dioctadecanoyl-sn-glycerol 3-phosphate [periplasm] + phosphate [cytosol]
   Genes: CNLHDLOB_00977

108. Phosphatidylethanolamine transport via ABC system (n-C12:0, periplasm)
   ATP(4-) [cytosol] + H2O [cytosol] + Phosphatidylethanolamine (didodecanoyl, n-C12:0) [cytosol] -> ADP(3-) [cytosol] + hydron [cytosol] + Phosphatidylethanolamine (didodecanoyl, n-C12:0) [periplasm] + phosphate [cytosol]
   Genes: CNLHDLOB_00977

109. DsbA protein reoxidation reaction (aerobic)
   Periplasmic protein disulfide isomerase I (reduced) [periplasm] + ubiquinone-8 [cytosol] -> Periplasmic protein disulfide isomerase I (oxidized) [periplasm] + ubiquinol-8 [cytosol]
   Genes: CNLHDLOB_01279 and CNLHDLOB_03988

110. Thiol:disulfide reductase (DsbC)
   Protein disulfide isomerase II (oxidized) [periplasm] + Fused thiol:disulfide interchange protein (reduced) [cytosol] -> Protein disulfide isomerase II (reduced) [periplasm] + Fused thiol:disulfide interchange protein (oxidized) [cytosol]
   Genes: CNLHDLOB_02931 and CNLHDLOB_04400

111. 2-Acyl-sn-glycero-3-phosphoethanolamine (n-C18:1) transporter via facilitated diffusion (periplasm)
   2-Acyl-sn-glycero-3-phosphoethanolamine (n-C18:1) [periplasm] -> 2-Acyl-sn-glycero-3-phosphoethanolamine (n-C18:1) [cytosol]
   Genes: CNLHDLOB_02851

112. 2-Acyl-sn-glycero-3-phosphatidate (n-C14:0) transporter via facilitated diffusion (periplasm)
   2-tetradecanoyl-sn-glycerol 3-phosphate [periplasm] -> 2-tetradecanoyl-sn-glycerol 3-phosphate [cytosol]
   Genes: CNLHDLOB_02851

113. 2-Acyl-sn-glycero-3-phosphatidate (n-C16:0) transporter via facilitated diffusion (periplasm)
   2-hexadecanoyl-sn-glycerol 3-phosphate [periplasm] -> 2-hexadecanoyl-sn-glycerol 3-phosphate [cytosol]
   Genes: CNLHDLOB_02851

114. 2-Acyl-sn-glycero-3-phosphatidate (n-C18:0) transporter via facilitated diffusion (periplasm)
   2-octadecanoyl-sn-glycerol 3-phosphate [periplasm] -> 2-octadecanoyl-sn-glycerol 3-phosphate [cytosol]
   Genes: CNLHDLOB_02851

115. 2-Acyl-sn-glycero-3-phosphatidate (n-C14:1) transporter via facilitated diffusion (periplasm)
   2-tetradec-7-enoyl-sn-glycerol 3-phosphate [periplasm] -> 2-tetradec-7-enoyl-sn-glycerol 3-phosphate [cytosol]
   Genes: CNLHDLOB_02851

116. Phosphatidylethanolamine transport via ABC system (n-C18:1, periplasm)
   ATP(4-) [cytosol] + H2O [cytosol] + Phosphatidylethanolamine (dioctadec-11-enoyl, n-C18:1) [cytosol] -> ADP(3-) [cytosol] + hydron [cytosol] + Phosphatidylethanolamine (dioctadec-11-enoyl, n-C18:1) [periplasm] + phosphate [cytosol]
   Genes: CNLHDLOB_00977

117. Thiol:disulfide reductase (DsbG)
   Fused thiol:disulfide interchange protein (reduced) [cytosol] + Periplasmic disulfide isomerase/thiol-disulphide oxidase (oxidized) [periplasm] -> Fused thiol:disulfide interchange protein (oxidized) [cytosol] + Periplasmic disulfide isomerase/thiol-disulphide oxidase (reduced) [periplasm]
   Genes: CNLHDLOB_00667 and CNLHDLOB_04400

118. Arabinose modified core oligosaccharide lipid A transport via ABC system (periplasm to extracellular)
   4-Amino-4-deoxy-L-arabinose modified core oligosaccharide lipid A [periplasm] + ATP(4-) [cytosol] + H2O [cytosol] -> 4-Amino-4-deoxy-L-arabinose modified core oligosaccharide lipid A [extracellular space] + ADP(3-) [cytosol] + hydron [cytosol] + phosphate [cytosol]
   Genes: CNLHDLOB_04532 and CNLHDLOB_04531 and CNLHDLOB_03317 and CNLHDLOB_03319 and CNLHDLOB_03318 and CNLHDLOB_00053 and CNLHDLOB_00704

119. Enterobacterial common antigen (x4) core oligosaccharide lipid A transport via ABC system (periplasm to extracellular)
   ATP(4-) [cytosol] + (enterobacterial common antigen)x4 core oligosaccharide lipid A [periplasm] + H2O [cytosol] -> ADP(3-) [cytosol] + (enterobacterial common antigen)x4 core oligosaccharide lipid A [extracellular space] + hydron [cytosol] + phosphate [cytosol]
   Genes: CNLHDLOB_04532 and CNLHDLOB_04531 and CNLHDLOB_03317 and CNLHDLOB_03319 and CNLHDLOB_03318 and CNLHDLOB_00053 and CNLHDLOB_00704

120. Core oligosaccharide lipid A diphosphate transport via ABC system (periplasm to extracellular)
   ATP(4-) [cytosol] + Core oligosaccharide lipid A diphosphate [periplasm] + H2O [cytosol] -> ADP(3-) [cytosol] + Core oligosaccharide lipid A diphosphate [extracellular space] + hydron [cytosol] + phosphate [cytosol]
   Genes: CNLHDLOB_04532 and CNLHDLOB_04531 and CNLHDLOB_03317 and CNLHDLOB_03319 and CNLHDLOB_03318 and CNLHDLOB_00053 and CNLHDLOB_00704

121. 23dhbsz3 Fe III transport via ABC system periplasm
   ATP(4-) [cytosol] + 2-3-dihydroxybenzoylserine trimer-Fe-III [periplasm] + H2O [cytosol] -> ADP(3-) [cytosol] + 2-3-dihydroxybenzoylserine trimer-Fe-III [cytosol] + hydron [cytosol] + phosphate [cytosol]
   Genes: CNLHDLOB_00650 and CNLHDLOB_00651 and CNLHDLOB_00652 and CNLHDLOB_00654

122. FAD transporter, periplasm
   FAD [cytosol] -> FAD [periplasm]
   Genes: CNLHDLOB_02030

123. Transport of poly-?-1,6-N-acetyl-D-glucosamine (poly-?-1,6-N-acetyl-D-glucosamine synthase)
   Poly-?-1,6-N-acetyl-D-glucosamine [cytosol] -> Poly-?-1,6-N-acetyl-D-glucosamine [periplasm]
   Genes: CNLHDLOB_01084 and CNLHDLOB_01085

124. FAD transport, outer membrane
   FAD [periplasm] <-> FAD [extracellular space]
   Genes: CNLHDLOB_00260 or CNLHDLOB_02275 or CNLHDLOB_01454 or CNLHDLOB_00992

125. 1-O-methyl-Beta-D-glucuronate via diffusion (extracellular)
   1-O-methyl-Beta-D-glucuronate [extracellular space] <-> 1-O-methyl-Beta-D-glucuronate [periplasm]
   Genes: CNLHDLOB_01454 or CNLHDLOB_00260 or CNLHDLOB_02275 or CNLHDLOB_00992

126. FMN transporter, periplasm
   FMN [cytosol] -> FMN [periplasm]
   Genes: CNLHDLOB_02030

127. FMN transport, outer membrane
   FMN [periplasm] <-> FMN [extracellular space]
   Genes: CNLHDLOB_00992 or CNLHDLOB_00260 or CNLHDLOB_02275 or CNLHDLOB_01454

128. manganese transport in via permease (no H+)
   manganese(2+) [cytosol] -> manganese(2+) [periplasm]
   Genes: CNLHDLOB_01869

129. O16 antigen (x4) core oligosaccharide lipid A transport via ABC system (periplasm to extracellular)
   ATP(4-) [cytosol] + H2O [cytosol] + (O16 antigen)x4 core oligosaccharide lipid A [periplasm] -> ADP(3-) [cytosol] + hydron [cytosol] + (O16 antigen)x4 core oligosaccharide lipid A [extracellular space] + phosphate [cytosol]
   Genes: CNLHDLOB_04532 and CNLHDLOB_04531 and CNLHDLOB_03317 and CNLHDLOB_03319 and CNLHDLOB_03318 and CNLHDLOB_00053 and CNLHDLOB_00704

130. Phosphoethanolamine lipid A transport via ABC system (periplasm to extracellular)
   ATP(4-) [cytosol] + Phosphoethanolamine KDO(2)-lipid (A) [periplasm] + H2O [cytosol] -> ADP(3-) [cytosol] + Phosphoethanolamine KDO(2)-lipid (A) [extracellular space] + hydron [cytosol] + phosphate [cytosol]
   Genes: CNLHDLOB_04532 and CNLHDLOB_04531 and CNLHDLOB_03317 and CNLHDLOB_03319 and CNLHDLOB_03318 and CNLHDLOB_00053 and CNLHDLOB_00704

131. O16 antigen (flippase, cytoplasm to periplasm)
   O16 antigen undecaprenyl diphosphate [cytosol] -> O16 antigen undecaprenyl diphosphate [periplasm]
   Genes: GAP

132. Phosphoethanolamine lipid IVa transport via vector periplasm to extracellular
   1' Phosphoethanolamin lipidIVa [periplasm] -> Periplasmic lipid A binding protein [periplasm] + 1' Phosphoethanolamin lipidIVa [extracellular space]
   Genes: CNLHDLOB_01489

Genes: CNLHDLOB_00260, CNLHDLOB_00992, CNLHDLOB_01454, CNLHDLOB_02275, CNLHDLOB_02475, CNLHDLOB_02474, CNLHDLOB_02476, CNLHDLOB_04099, CNLHDLOB_02477, CNLHDLOB_01547, CNLHDLOB_01546, CNLHDLOB_01548, CNLHDLOB_01545, CNLHDLOB_01544, CNLHDLOB_01324, CNLHDLOB_01327, CNLHDLOB_01326, CNLHDLOB_01325, CNLHDLOB_02265, CNLHDLOB_02262, CNLHDLOB_02261, CNLHDLOB_02457, CNLHDLOB_00147, CNLHDLOB_00148, CNLHDLOB_00146, CNLHDLOB_00651, CNLHDLOB_00654, CNLHDLOB_00652, CNLHDLOB_00650, CNLHDLOB_04467, CNLHDLOB_04465, CNLHDLOB_02467, CNLHDLOB_02468, CNLHDLOB_04466, CNLHDLOB_04572, CNLHDLOB_04573, CNLHDLOB_04574, CNLHDLOB_04575, CNLHDLOB_01163, CNLHDLOB_01353, CNLHDLOB_03124, CNLHDLOB_03125, CNLHDLOB_04576, CNLHDLOB_00645, CNLHDLOB_04219, CNLHDLOB_00977, CNLHDLOB_04263, CNLHDLOB_04264, CNLHDLOB_04265, CNLHDLOB_04266, CNLHDLOB_01345, CNLHDLOB_01347, CNLHDLOB_01344, CNLHDLOB_01437, CNLHDLOB_01346, CNLHDLOB_02238, CNLHDLOB_02241, CNLHDLOB_02239, CNLHDLOB_02240, CNLHDLOB_01343, CNLHDLOB_00505, CNLHDLOB_04216, CNLHDLOB_04214, CNLHDLOB_04215, CNLHDLOB_04218, CNLHDLOB_00194, CNLHDLOB_00195, CNLHDLOB_00193, CNLHDLOB_00145, CNLHDLOB_02469, CNLHDLOB_02481, CNLHDLOB_02320, CNLHDLOB_02319, CNLHDLOB_02851, CNLHDLOB_00867, CNLHDLOB_02214, CNLHDLOB_01129, CNLHDLOB_00086, CNLHDLOB_03326, CNLHDLOB_03517, CNLHDLOB_02565, CNLHDLOB_00144, CNLHDLOB_01279, CNLHDLOB_03988, CNLHDLOB_02931, CNLHDLOB_04400, CNLHDLOB_00667, CNLHDLOB_04532, CNLHDLOB_04531, CNLHDLOB_03317, CNLHDLOB_03319, CNLHDLOB_03318, CNLHDLOB_00053, CNLHDLOB_00704, CNLHDLOB_00534, CNLHDLOB_03151, CNLHDLOB_00533, CNLHDLOB_02513, CNLHDLOB_02030, CNLHDLOB_01084, CNLHDLOB_01085, CNLHDLOB_03279, CNLHDLOB_01662, CNLHDLOB_01869, GAP, CNLHDLOB_01489